Cardiolipin Biosynthesis CL(18:1(9Z)/22:5(7Z,10Z,13Z,16Z,19Z)/20:2(11Z,14Z)/20:3(11Z,14Z,17Z)) (SMP0655205)

Organism: Rattus norvegicus
Category: Metabolite Pathway / Metabolic

Summary:
Cardiolipin (CL) is an important component of the inner mitochondrial membrane where it constitutes about 20% of the total lipid composition. It is essential for the optimal function of numerous enzymes that are involved in mitochondrial energy metabolism (Wikipedia). Cardiolipin biosynthesis occurs mainly in the mitochondria, but there also exists an alternative synthesis route for CDP-diacylglycerol that takes place in the endoplasmic reticulum. This second route may supplement this pathway. All membrane-localized enzymes are coloured dark green in the image. First, dihydroxyacetone phosphate (or glycerone phosphate) from glycolysis is used by the cytosolic enzyme glycerol-3-phosphate dehydrogenase [NAD(+)] to synthesize sn-glycerol 3-phosphate. Second, the mitochondrial outer membrane enzyme glycerol-3-phosphate acyltransferase esterifies an acyl-group to the sn-1 position of sn-glycerol 3-phosphate to form 1-acyl-sn-glycerol 3-phosphate (lysophosphatidic acid or LPA). Third, the enzyme 1-acyl-sn-glycerol-3-phosphate acyltransferase converts LPA into phosphatidic acid (PA or 1,2-diacyl-sn-glycerol 3-phosphate) by esterifying an acyl-group to the sn-2 position of the glycerol backbone. PA is then transferred to the inner mitochondrial membrane to continue cardiolipin synthesis. Fourth, magnesium-dependent phosphatidate cytidylyltransferase catalyzes the conversion of PA into CDP-diacylglycerol. Fifth, CDP-diacylglycerol--glycerol-3-phosphate 3-phosphatidyltransferase synthesizes phosphatidylglycerophosphate (PGP). Sixth, phosphatidylglycerophosphatase and protein-tyrosine phosphatase dephosphorylates PGP to form phosphatidylglycerol (PG). Last, cardiolipin synthase catalyzes the synthesis of cardiolipin by transferring a phosphatidyl group from a second CDP-diacylglycerol to PG. It requires a divalent metal cation cofactor.

References:
PMID 15057822, PMID 22673903, PMID 15489334, PMID 15632090